AGORA2 Bacillus cereus BAG2O 1: Propanoate metabolism
Organism: Bacillus cereus BAG2O 1
16 reactions and 43 genes.

- 2-Hydroxybutyrate + NAD+ <-> 2-Oxobutanoate + H+ + NADH in the cytosol. 2-Hydroxybutyrate:NAD+ Oxidoreductase (EC 1.1.1.27), encoded by WP_000715327.1 or ICO_RS23485 or ICO_RS29865 or WP_016079827.1 or ICO_RS24095 or ICO_RS08670 or WP_001038829.1 or WP_000715340.1.
- 2-Oxobutanoate + CoA -> Formate + Propanoyl-CoA in the cytosol. 2-Oxobutanoate formate lyase (EC 2.3.1.54), encoded by ICO_RS01960.
- H2O + Oxaloacetate + Propanoyl-CoA -> 2-methylcitrate(3-) + CoA + H+ in the cytosol. 2-Methylcitrate Synthase (EC 2.3.3.5), encoded by ICO_RS10770 or ICO_RS05035.
- 2-methylcitrate(3-) -> (Z)-but-2-ene-1,2,3-tricarboxylate + H2O in the cytosol. 2-methylcitrate dehydratase (EC 4.2.1.79), encoded by WP_000598139.1 or ICO_RS10775.
- (Z)-but-2-ene-1,2,3-tricarboxylate + H2O <-> (2S,3R)-3-hydroxybutane-1,2,3-tricarboxylate in the cytosol. 2-Methylisocitrate Dehydratase (EC 4.2.1.99), encoded by ICO_RS17090.
- (2S,3R)-3-hydroxybutane-1,2,3-tricarboxylate <-> Pyruvate + Succinate in the cytosol. methylisocitrate lyase (EC 4.1.3.30), encoded by ICO_RS10780 or WP_016081728.1.
- Malonyl-CoA + Pyruvate <-> Acetyl-CoA + Oxaloacetate in the cytosol. Malonyl CoA pyruvate carboxytransferase, encoded by WP_000018849.1 or ICO_RS18545.
- (S)-methylmalonyl-CoA(5-) + Pyruvate <-> Oxaloacetate + Propanoyl-CoA in the cytosol. S 2 Methyl 3 oxopropanoyl CoA pyruvate carboxyltransferase, encoded by WP_000018849.1 or ICO_RS18545.
- choloyl-CoA(4-) + Propanoyl-CoA <-> 3alpha,7alpha,12alpha-trihydroxy-24-oxo-5beta-cholestan-26-oyl-CoA(4-) + CoA in the cytosol. Propanoyl-CoA:acetyl-CoA C-acyltransferase, encoded by WP_016082012.1.
- phosphate + Propanoyl-CoA -> CoA + Propanoyl phosphate in the cytosol. Phosphate acetyltransferase (EC 2.3.1.8), encoded by ICO_RS25925 or WP_000067215.1.
- ADP + Propanoyl phosphate <-> ATP + Propionate in the cytosol. Propionate kinase (EC 2.7.2.1), encoded by ICO_RS22245 or WP_016080076.1.
- ATP + CoA + Propionate -> ADP + phosphate + Propanoyl-CoA in the cytosol. Acetate Coenzyme A Ligase (ADP-Forming) (EC 6.2.1.13), encoded by unknown gene and ICO_RS22380.
- Acetoacetate + ATP + CoA -> Acetoacetyl-CoA + AMP + Diphosphate in the cytosol. Acetoacetyl Coenzyme A:Acetate Coa-Transferase (EC 6.2.1.16), encoded by ICO_RS11705 and (ICO_RS03925 or WP_016080143.1 or ICO_RS27165 or ICO_RS04780 or ICO_RS29035 or ICO_RS17150 or ICO_RS28515 or ICO_RS16010 or WP_016082562.1 or WP_016080833.1 or ICO_RS21700).
- ATP + H+ + Isobutyrate, 2-Methylpropanoate <-> 2-Methylpropanoyl phosphate + ADP in the cytosol. ATP:branched-chain-fatty-acid 1-phosphotransferase, encoded by WP_000692456.1 or WP_016082103.1.
- Homocitrate <-> H2O + cis-Homoaconitate (iAF692) in the cytosol. 2-Hydroxybutane-1,2,4-tricarboxylate hydro-lyase, encoded by WP_016081986.1.
- CoA + 3-oxopropanoate + NADP+ <-> H+ + Malonyl-CoA + NADPH in the cytosol. 3-Oxopropanoate:NADP+ oxidoreductase (decarboxylating, CoA-acetylating), encoded by WP_016080543.1 or WP_016081670.1 or ICO_RS18040 or ICO_RS11135.